72759.16 (emmamglass/PATHGENN): Glycolysis / Gluconeogenesis
Organism: Staphylococcus aureus
31 reactions and 54 genes.
The model file names no subsystems; reactions are grouped by the subsystem or pathway that their identifiers have in BiGG, VMH, KEGG or MetaCyc, so a group may be only a fragment of its pathway.
Gene identifiers with a prefix, such as sau:SA0232, appear to be sequence matches in KEGG and can belong to other species.

- L-Lactate + NAD ⇌ NADH + Pyruvate + H+ in the cytosol. (S)-Lactate:NAD+ oxidoreductase (EC 1.1.1.27), encoded by sau:SA0232 or sau:SA2395.
- Pyruvate + TPP + H+ → CO2 + 2-Hydroxyethyl-ThPP in the cytosol. pyruvate dehydrogenase E1 component alpha subunit (EC 1.2.4.1, 2.2.1.6, 4.1.1.1), encoded by sau:SA1860 or sau:SA0943-1 or sau:SA1859 or sau:SA2008 or sau:SA0944.
- Lipoamide + 2-Hydroxyethyl-ThPP ⇌ TPP + S-Acetyldihydrolipoamide in the cytosol. 2-(alpha-Hydroxyethyl)thiamine diphosphate:lipoamide (EC 1.2.4.1), encoded by sau:SA0943-1 or sau:SA0944.
- Dihydrolipoamide + Acetyl-CoA ⇌ S-Acetyldihydrolipoamide + CoA in the cytosol. DIHYDLIPACETRANS-RXN (EC 2.3.1.12), encoded by sau:SA0945.
- ADP + Phosphoenolpyruvate + H+ ⇌ ATP + Pyruvate in the cytosol. ATP:pyruvate 2-O-phosphotransferase (EC 2.7.1.40), encoded by sau:SA1520.
- 2 Oxidizedferredoxin + CoA + Pyruvate ⇌ 2 Reducedferredoxin + CO2 + Acetyl-CoA + H+ in the cytosol. pyruvate synthase (EC 1.2.7.-, 1.2.7.1), encoded by sau:SA1131 or sau:SA1132.
- ATP + ALPHA-D-GLUCOSE ⇌ 6-O-phosphonato-alpha-D-glucopyranose + ADP + H+ in the cytosol. ATP:alpha-D-glucose 6-phosphotransferase (EC 2.7.1.1, 2.7.1.2), encoded by para:BTO02_05230 or mnr:ACZ75_24340 or hee:hmeg3_19115 or bkw:BkAM31D_08240 or mtim:DIR46_18455 or sam:MW1499.
- Protein N-pros-phosphohistidine + ALPHA-D-GLUCOSE ⇌ Protein histidine + 6-O-phosphonato-alpha-D-glucopyranose in the cytosol. Protein-N(pai)-phosphohistidine:sugar N(pai)-phosphotransferase (EC 2.7.1.69), encoded by sau:SA0183 or sau:SA1255 or sau:SA0233 or saut:SAI1T1_2018900 or vhl:BME96_14850.
- Salicin + Protein N-pros-phosphohistidine ⇌ Salicin-6P + Protein histidine in the cytosol. Protein-N(pai)-phosphohistidine:sugar N(pai)-phosphotransferase (EC 2.7.1.69), encoded by sau:SA1255 or vhl:BME96_14850.
- Salicin-6P + H2O ⇌ Saligenin + beta-D-Glucose 6-phosphate in the cytosol. Salicin 6-phosphate glucohydrolase (EC 3.2.1.86), encoded by sau:SA0256.
- beta-D-Glucose + ATP ⇌ beta-D-Glucose 6-phosphate + ADP + H+ in the cytosol. Glucokinase (EC 2.7.1.1, 2.7.1.2), encoded by para:BTO02_05230 or mnr:ACZ75_24340 or hee:hmeg3_19115 or bkw:BkAM31D_08240 or mtim:DIR46_18455 or sam:MW1499.
- Arbutin-6P + H2O ⇌ Quinol + beta-D-Glucose 6-phosphate in the cytosol. Arbutin 6-phosphate glucohydrolase (EC 3.2.1.86), encoded by sau:SA0256.
- D-glucose-6-phosphate ⇌ beta-D-Glucose 6-phosphate in the cytosol. Glucose-6-Phosphate Isomerase (EC 5.1.3.15, 5.3.1.9), encoded by sau:SA0823 or eio:H9L01_02140.
- beta-D-Glucose 6-phosphate ⇌ D-fructose-6-phosphate in the cytosol. Glucose-6-Phosphate Isomerase (EC 5.3.1.9), encoded by sau:SA0823 or eio:H9L01_02140.
- Ursin + Protein N-pros-phosphohistidine ⇌ Arbutin-6P + Protein histidine in the cytosol. Protein-N(pai)-phosphohistidine:sugar N(pai)-phosphotransferase (EC 2.7.1.69), encoded by sau:SA1255 or vhl:BME96_14850.
- 6-O-phosphonato-alpha-D-glucopyranose ⇌ 6-O-phosphonato-beta-D-fructofuranose in the cytosol. RXN-6182 (EC 5.3.1.9), encoded by sau:SA0823 or eio:H9L01_02140.
- ATP + 6-O-phosphonato-beta-D-fructofuranose ⇌ 1,6-di-O-phosphonato-beta-D-fructofuranose + ADP + H+ in the cytosol. 6-phosphofructokinase (EC 2.7.1.11), encoded by sah:SaurJH1_1789.
- 1,6-di-O-phosphonato-beta-D-fructofuranose ⇌ Glycerone-phosphate + Glyceraldehyde3-phosphate in the cytosol. 1,6-Diphosphofructose aldolase (EC 4.1.2.13), encoded by sau:SA2399 or sau:SA1927.
- Glyceraldehyde3-phosphate ⇌ Glycerone-phosphate in the cytosol. Triosephosphate Isomerase (EC 5.3.1.1), encoded by sau:SA0729.
- NAD + Phosphate + Glyceraldehyde3-phosphate ⇌ 1,3-Bisphospho-D-glycerate + NADH + H+ in the cytosol. 3-phosphoglyceraldehyde dehydrogenase (EC 1.2.1.12, 1.2.1.59), encoded by sau:SA0727 or sau:SA1510.
- ATP + 3-Phosphoglycerate ⇌ ADP + 1,3-Bisphospho-D-glycerate in the cytosol. 3-PGK (EC 2.7.2.3), encoded by sau:SA0728.
- H2O + 1,6-di-O-phosphonato-beta-D-fructofuranose ⇌ Phosphate + 6-O-phosphonato-beta-D-fructofuranose in the cytosol. D-fructose 1,6-diphosphatase (EC 3.1.3.11), encoded by sau:SA2304.
- Ethanol + NAD ⇌ NADH + H+ + Acetaldehyde in the cytosol. ALCOHOL-DEHYDROG-RXN (EC 1.1.1.1, 1.1.1.71), encoded by bals:HWV54_06770 or sau:SA0143 or sah:SaurJH1_0643 or reh:H16_B1699.
- Acetaldehyde + H2O + NAD ⇌ Acetate + NADH + 2 H+ in the cytosol. Aldehyde Dehydrogenase, Putative (Aldh) (EC 1.2.1.3, 1.2.1.5), encoded by sau:SA0162 or sau:SA1924 or sau:SA1736.
- ATP + CoA + Acetate → PPi + AMP + Acetyl-CoA + H+ in the cytosol. Acetyl-Coa Synthetase (EC 6.2.1.1), encoded by sau:SA1554 or sau:SA2402 or lok:Loa_02491.
- ATP + Oxaloacetate ⇌ Phosphoenolpyruvate + ADP + CO2 in the cytosol. ATP:oxaloacetate carboxy-lyase (transphosphorylating) (EC 4.1.1.49), encoded by sau:SA1609.
- 2-Phospho-D-glycerate ⇌ H2O + Phosphoenolpyruvate in the cytosol. 14-3-2-protein (EC 4.2.1.11), encoded by sau:SA0731.
- Dihydrolipoamide-E + NAD ⇌ Enzyme N6-(lipoyl)lysine + NADH + H+ in the cytosol. Enzyme N6-(Dihydrolipoyl)Lysine:Nad+ Oxidoreductase; Dihydrolipoyl Dehydrogenase (EC 1.8.1.4), encoded by sau:SA0946 or sau:SA1349.
- 3-Phosphoglycerate ⇌ 2-Phospho-D-glycerate in the cytosol. 2-Phospho-D-glycerate 2,3-phosphomutase (EC 5.4.2.1, 5.4.2.11, 5.4.2.12), encoded by sah:SaurJH1_0816 or seqi:A6J79_07920 or sau:SA2204 or sah:SaurJH1_0435.
- D-Glucose ⇌ beta-D-Glucose in the cytosol. Aldose 1-epimerase (EC 5.1.3.3), encoded by sam:MW2258.
- Glucose-1-phosphate ⇌ D-glucose-6-phosphate in the cytosol. Phosphoglucomutase (EC 5.4.2.2, 5.4.2.5), encoded by salx:SALLE_v1c03860 or sad:SAAV_2558.

Genes: sau:SA0162, sau:SA1924, sau:SA1736, sau:SA0232, sau:SA2395, sau:SA1860, sau:SA0943-1, sau:SA1859, sau:SA2008, sau:SA0944, sau:SA1554, sau:SA2402, lok:Loa_02491, para:BTO02_05230, mnr:ACZ75_24340, hee:hmeg3_19115, bkw:BkAM31D_08240, mtim:DIR46_18455, sam:MW1499, bals:HWV54_06770, sau:SA0143, sah:SaurJH1_0643, reh:H16_B1699, sau:SA0945, sau:SA1609, sau:SA1520, sau:SA0727, sau:SA1510, sau:SA0946, sau:SA1349, sah:SaurJH1_0816, seqi:A6J79_07920, sau:SA2204, sah:SaurJH1_0435, sah:SaurJH1_1789, sau:SA0729, sau:SA0183, sau:SA1255, sau:SA0233, saut:SAI1T1_2018900, vhl:BME96_14850, sam:MW2258, sau:SA0256, sau:SA0728, sau:SA0823, eio:H9L01_02140, sau:SA1131, sau:SA1132, salx:SALLE_v1c03860, sad:SAAV_2558, sau:SA2399, sau:SA1927, sau:SA2304, sau:SA0731